Campylobacter jejuni subsp. jejuni NCTC 11168 (ModelSEED/ProjectNotebooks): Lysine biosynthesis
Organism: Campylobacter jejuni subsp. jejuni NCTC 11168 = ATCC 700819
9 reactions and 8 genes.
The model file names no subsystems; reactions are grouped by the subsystem or pathway that their identifiers have in BiGG, VMH, KEGG or MetaCyc, so a group may be only a fragment of its pathway.

reaction | equation | compartment | EC | gene rule | PMID
rxn03012 | L-2-Amino-6-oxopimelate -> H+ + H2O + tetrahydrodipicolinate | cytosol | 3.5.99.- | none (spontaneous) | -
rxn02929: 2,3,4,5-Tetrahydrodipicolinate:NADP+ oxidoreductase | NADP + tetrahydrodipicolinate <-> H+ + NADPH + Dihydrodipicolinate | cytosol | 1.3.1.26 | peg_185 | -
rxn03031: Succinyl-CoA:2,3,4,5-tetrahydropyridine-2,6-dicarboxylate | H2O + Succinyl-CoA + tetrahydrodipicolinate <-> N-Succinyl-L-2-amino-6-oxopimelate + CoA | cytosol | 2.3.1.117 | peg_1511 | -
rxn03087: N-Succinyl-L-2,6-diaminoheptanedioate:2-ocoglytarate | 2-Oxoglutarate + N-Succinyl-L-2,6-diaminopimelate <-> N-Succinyl-L-2-amino-6-oxopimelate + L-Glutamate | cytosol | 2.6.1.17 | peg_200 | -
rxn01973: N-Succinyl-LL-2,6-diaminoheptanedioate amidohydrolase | H2O + N-Succinyl-L-2,6-diaminopimelate <-> Succinate + LL-2,6-Diaminopimelate | cytosol | 3.5.1.18 | peg_976 | -
rxn01974: LL-2,6-Diaminoheptanedioate 2-epimerase | LL-2,6-Diaminopimelate <-> meso-2,6-Diaminopimelate | cytosol | 5.1.1.7 | peg_1440 | -
rxn00313: meso-2,6-Diaminoheptanedioate carboxy-lyase | meso-2,6-Diaminopimelate + H+ -> L-Lysine + CO2 | cytosol | 4.1.1.20 | peg_283 | -
rxn02011: UDP-N-acetylmuramoyl-L-alanyl-D-glutamate:meso-2,6- | meso-2,6-Diaminopimelate + ATP + UDP-N-acetylmuramoyl-L-alanyl-D-glutamate -> UDP-N-acetylmuramoyl-L-alanyl-D-gamma-glutamyl-meso-2-6-diaminopimelate + H+ + Phosphate + ADP | cytosol | 6.3.2.13 | peg_1547 | -
rxn03164: UDP-N-acetylmuramoyl-L-alanyl-D-glutamyl-meso-2,6- | UDP-N-acetylmuramoyl-L-alanyl-D-gamma-glutamyl-meso-2-6-diaminopimelate + ATP + Ala-Ala -> H+ + Phosphate + ADP + UDP-N-acetylmuramoyl-L-alanyl-D-glutamyl-6-carboxy-L-lysyl-D-alanyl- D-alanine | cytosol | 6.3.2.10, 6.3.2.15 | peg_734 | -

Genes: peg_283, peg_185, peg_1511, peg_200, peg_976, peg_1440, peg_734, peg_1547